One subsystem of AGORA2 Salmonella enterica subsp enterica serovar Gallinarum str 287 91, a genome-scale metabolic model of Salmonella enterica subsp enterica serovar Gallinarum str 287 91, version 2.01: 3 reactions and 2 genes.

1. Glycodeoxycholate hydrolysis by bile salt hydrolase (EC 3.5.1.24), periplasmatic
   Glycodeoxycholic Acid + H2O → deoxycholic acid + Glycine + H+  (periplasm)

2. rxn03289
   3alpha,7alpha,12alpha,24-Tetrahydroxy-5beta-cholestanoyl-CoA + NAD+ ⇌ 3alpha,7alpha,12alpha-trihydroxy-24-oxo-5beta-cholestan-26-oyl-CoA(4-) + H+ + NADH  (cytosol)
   Genes: SG_RS17560 or SG_RS12155

3. Taurodeoxycholate hydrolysis by bile salt hydrolase (EC 3.5.1.24), periplasmatic
   H2O + Taurodeoxycholic acid → deoxycholic acid + Taurine  (periplasm)

Genes: SG_RS17560, SG_RS12155

Subsystem: Bile acid metabolism